A KEGG organism pathway
Organism: Polycladomyces abyssicola (Prokaryotes > Bacteria > Bacilli > Polycladomyces) (part 3 of 3)
Derived from the reference map by orthology, which does not show that the pathway is active here.

## Further reactions
Phosphatidylethanolamine <=> Phosphatidyl-N-methylethanolamine. S-Adenosyl-L-methionine + Phosphatidylethanolamine <=> S-Adenosyl-L-homocysteine + Phosphatidyl-N-methylethanolamine (R02056, EC 2.1.1.17). Catalysed by phosphatidylethanolamine/phosphatidyl-N-methylethanolamine N-methyltransferase: PmtA (JIR001_07640).
Phosphatidyl-N-methylethanolamine <=> Phosphatidyl-N-dimethylethanolamine. S-Adenosyl-L-methionine + Phosphatidyl-N-methylethanolamine <=> S-Adenosyl-L-homocysteine + Phosphatidyl-N-dimethylethanolamine (R03424, EC 2.1.1.71). Catalysed by phosphatidylethanolamine/phosphatidyl-N-methylethanolamine N-methyltransferase: PmtA.
Phosphatidyl-N-dimethylethanolamine <=> Phosphatidylcholine. S-Adenosyl-L-methionine + Phosphatidyl-N-dimethylethanolamine <=> S-Adenosyl-L-homocysteine + Phosphatidylcholine (R01320, EC 2.1.1.71). Catalysed by phosphatidylethanolamine/phosphatidyl-N-methylethanolamine N-methyltransferase: PmtA.
ADP <=> ATP. ATP + NDP <=> ADP + Nucleoside triphosphate (R00331, EC 2.7.4.6). Catalysed by nucleoside-diphosphate kinase: ndk (JIR001_15700).
L-Ornithine <=> L-Glutamate 5-semialdehyde. L-Ornithine + 2-Oxoglutarate <=> L-Glutamate 5-semialdehyde + L-Glutamate (R00667, EC 2.6.1.13). Catalysed by ornithine--oxo-acid transaminase: rocD (JIR001_22480).
N-Acetyl-L-glutamate 5-semialdehyde <=> N-Acetyl-L-glutamate 5-phosphate. N-Acetyl-L-glutamate 5-semialdehyde + Orthophosphate + NADP+ <=> N-Acetyl-L-glutamate 5-phosphate + NADPH + H+ (R03443, EC 1.2.1.38). Catalysed by N-acetyl-gamma-glutamyl-phosphate reductase: argC (JIR001_29710).
S-Adenosylmethioninamine + Putrescine <=> Spermidine. S-Adenosylmethioninamine + Putrescine <=> 5'-Methylthioadenosine + Spermidine (R01920, EC 2.5.1.16). Catalysed by spermidine synthase: JIR001_25570, speE (JIR001_31500).
sn-Glycerol 3-phosphate <=> Glycerone phosphate. sn-Glycerol 3-phosphate + NAD+ <=> Glycerone phosphate + NADH + H+ (R00842, EC 1.1.1.94). Catalysed by glycerol-3-phosphate dehydrogenase (NAD(P)+): gpsA (JIR001_15550).
sn-Glycerol 3-phosphate <=> Glycerone phosphate. sn-Glycerol 3-phosphate + NADP+ <=> Glycerone phosphate + NADPH + H+ (R00844, EC 1.1.1.94). Catalysed by glycerol-3-phosphate dehydrogenase (NAD(P)+): gpsA.
sn-Glycerol 3-phosphate <=> Glycerone phosphate. sn-Glycerol 3-phosphate + FAD <=> Glycerone phosphate + FADH2 (R00848, EC 1.1.5.3). Catalysed by glycerol-3-phosphate dehydrogenase: glpD (JIR001_13410).
sn-Glycerol 3-phosphate <=> 1-Acyl-sn-glycerol 3-phosphate. Acyl phosphate + sn-Glycerol 3-phosphate <=> 1-Acyl-sn-glycerol 3-phosphate + Orthophosphate (R12241, EC 2.3.1.275). Catalysed by acyl phosphate:glycerol-3-phosphate acyltransferase: JIR001_04190, plsY2 (JIR001_15540).
D-Ribulose 5-phosphate <=> D-Xylulose 5-phosphate (R01529, EC 5.1.3.1). Catalysed by ribulose-phosphate 3-epimerase: rpe (JIR001_19650).
2-Polyprenyl-6-methoxy-1,4-benzoquinone <=> 2-Polyprenyl-3-methyl-6-methoxy-1,4-benzoquinone. 2-Polyprenyl-6-methoxy-1,4-benzoquinone + S-Adenosyl-L-methionine <=> 2-Polyprenyl-3-methyl-6-methoxy-1,4-benzoquinone + S-Adenosyl-L-homocysteine (R08774). Catalysed by demethylmenaquinone methyltransferase / 2-methoxy-6-polyprenyl-1,4-benzoquinol methylase: menG.
D-Fructose 6-phosphate <=> D-Fructose 1,6-bisphosphate. ATP + D-Fructose 6-phosphate <=> ADP + D-Fructose 1,6-bisphosphate (R00756, EC 2.7.1.11). Catalysed by 6-phosphofructokinase 1: pfkA (JIR001_08370).
D-Fructose 1,6-bisphosphate <=> Glycerone phosphate + D-Glyceraldehyde 3-phosphate (R01068, EC 4.1.2.13). Catalysed by fructose-bisphosphate aldolase, class II: JIR001_30720.
D-Glyceraldehyde 3-phosphate <=> Glycerone phosphate (R01015, EC 5.3.1.1). Catalysed by triosephosphate isomerase (TIM): tpiA (JIR001_28830).
D-Glyceraldehyde 3-phosphate <=> 3-Phospho-D-glyceroyl phosphate. D-Glyceraldehyde 3-phosphate + Orthophosphate + NAD+ <=> 3-Phospho-D-glyceroyl phosphate + NADH + H+ (R01061, EC 1.2.1.12, 1.2.1.59). Catalysed by glyceraldehyde 3-phosphate dehydrogenase (phosphorylating): gapA (JIR001_28850); glyceraldehyde-3-phosphate dehydrogenase (NAD(P)+) (phosphorylating): gapB (JIR001_08680).
D-Glyceraldehyde 3-phosphate <=> 3-Phospho-D-glyceroyl phosphate. D-Glyceraldehyde 3-phosphate + Orthophosphate + NADP+ <=> 3-Phospho-D-glyceroyl phosphate + NADPH + H+ (R01063, EC 1.2.1.59). Catalysed by glyceraldehyde-3-phosphate dehydrogenase (NAD(P)+) (phosphorylating): gapB.
D-Glyceraldehyde 3-phosphate + D-Fructose 6-phosphate <=> D-Erythrose 4-phosphate + D-Xylulose 5-phosphate. D-Fructose 6-phosphate + D-Glyceraldehyde 3-phosphate <=> D-Erythrose 4-phosphate + D-Xylulose 5-phosphate (R01067, EC 2.2.1.1). Catalysed by transketolase: JIR001_22960.
D-Glyceraldehyde 3-phosphate + Sedoheptulose 7-phosphate <=> D-Xylulose 5-phosphate + D-Ribose 5-phosphate. Sedoheptulose 7-phosphate + D-Glyceraldehyde 3-phosphate <=> D-Ribose 5-phosphate + D-Xylulose 5-phosphate (R01641, EC 2.2.1.1). Catalysed by transketolase: JIR001_22960.
D-Ribose 5-phosphate <=> 5-Phospho-alpha-D-ribose 1-diphosphate. ATP + D-Ribose 5-phosphate <=> AMP + 5-Phospho-alpha-D-ribose 1-diphosphate (R01049, EC 2.7.6.1). Catalysed by ribose-phosphate pyrophosphokinase: prs_1 (JIR001_00670), prs_2 (JIR001_29060).
D-Ribose 5-phosphate <=> D-Ribulose 5-phosphate (R01056, EC 5.3.1.6). Catalysed by ribose 5-phosphate isomerase B: ywlF (JIR001_30540).
D-Glyceraldehyde 3-phosphate + Sedoheptulose 7-phosphate <=> D-Erythrose 4-phosphate + D-Fructose 6-phosphate. Sedoheptulose 7-phosphate + D-Glyceraldehyde 3-phosphate <=> D-Erythrose 4-phosphate + D-Fructose 6-phosphate (R08575, EC 2.2.1.2). Catalysed by transaldolase: tal (JIR001_30710).
D-Fructose 6-phosphate <=> D-Fructose 1,6-bisphosphate. D-Fructose 1,6-bisphosphate + H2O <=> D-Fructose 6-phosphate + Orthophosphate (R00762, EC 3.1.3.11). Catalysed by fructose-1,6-bisphosphatase II: JIR001_30690.
2-Oxoadipate <=> Glutaryl-CoA. 2-Oxoadipate + CoA + NAD+ <=> Glutaryl-CoA + CO2 + NADH + H+ (R01933, EC 1.2.1.-). Catalysed by dihydrolipoyl dehydrogenase: JIR001_04620, bfmBC.
Indole <=> L-Tryptophan. L-Serine + Indole <=> L-Tryptophan + H2O (R00674, EC 4.2.1.20). Catalysed by tryptophan synthase alpha chain: trpA; tryptophan synthase beta chain: trpB-1, trpB.
S-Adenosyl-L-methionine <=> S-Adenosylmethioninamine. S-Adenosyl-L-methionine + H+ <=> S-Adenosylmethioninamine + CO2 (R00178, EC 4.1.1.50). Catalysed by S-adenosylmethionine decarboxylase: speD (JIR001_28290).
2,3,4,5-Tetrahydrodipicolinate <=> N-Acetyl-L-2-amino-6-oxopimelate. 2,3,4,5-Tetrahydrodipicolinate + Acetyl-CoA + H2O <=> N-Acetyl-L-2-amino-6-oxopimelate + CoA (R04364, EC 2.3.1.89). Catalysed by tetrahydrodipicolinate N-acetyltransferase: dapH (JIR001_05720).
L-Arginine <=> Urea + L-Ornithine. L-Arginine + H2O <=> L-Ornithine + Urea (R00551, EC 3.5.3.1). Catalysed by arginase: rocF (JIR001_02220).
Urea <=> Urea-1-carboxylate. ATP + Urea + HCO3- <=> ADP + Orthophosphate + Urea-1-carboxylate (R00774, EC 6.3.4.6). Catalysed by urea/guanidine carboxylase: JIR001_12250.
L-Arginine <=> Agmatine. L-Arginine <=> Agmatine + CO2 (R00566, EC 4.1.1.19). Catalysed by arginine decarboxylase: cad (JIR001_20890).
Agmatine <=> Putrescine. Agmatine + H2O <=> Putrescine + Urea (R01157, EC 3.5.3.11). Catalysed by agmatinase: speB_1 (JIR001_12310), speB_2 (JIR001_12560), speB_3 (JIR001_31490).
Propanoyl-CoA <=> (S)-Methylmalonyl-CoA. ATP + Propanoyl-CoA + HCO3- <=> ADP + Orthophosphate + (S)-Methylmalonyl-CoA (R01859, EC 6.4.1.3). Catalysed by propionyl-CoA carboxylase beta subunit: JIR001_14140.
Prephenate <=> 3-(4-Hydroxyphenyl)pyruvate. Prephenate + NAD+ <=> 3-(4-Hydroxyphenyl)pyruvate + CO2 + NADH + H+ (R01728, EC 1.3.1.12). Catalysed by prephenate dehydrogenase: tyrA (JIR001_15840).
Isocitrate <=> 2-Oxoglutarate. Isocitrate + NAD+ <=> 2-Oxoglutarate + CO2 + NADH + H+ (R00709, EC 1.1.1.41). Catalysed by isocitrate dehydrogenase (NAD+): JIR001_24710.
Isocitrate <=> Oxalosuccinate. Isocitrate + NADP+ <=> Oxalosuccinate + NADPH + H+ (R01899, EC 1.1.1.42). Catalysed by isocitrate dehydrogenase: icd (JIR001_08430).
Oxalosuccinate <=> 2-Oxoglutarate. Oxalosuccinate <=> 2-Oxoglutarate + CO2 (R00268, EC 1.1.1.42). Catalysed by isocitrate dehydrogenase: icd.
(S)-Malate <=> Fumarate. (S)-Malate <=> Fumarate + H2O (R01082, EC 4.2.1.2). Catalysed by fumarate hydratase, class I: fumA (JIR001_09610).
D-Glucose 1-phosphate <=> alpha-D-Glucose 6-phosphate (R00959, EC 5.4.2.2). Catalysed by phosphoglucomutase: pgcA (JIR001_02320); phosphomannomutase / phosphoglucomutase: JIR001_25130.
alpha-D-Glucose 6-phosphate <=> beta-D-Glucose 6-phosphate (R02739, EC 5.3.1.9). Catalysed by glucose-6-phosphate isomerase: pgi (JIR001_19890).
beta-D-Glucose 6-phosphate <=> D-Glucono-1,5-lactone 6-phosphate. beta-D-Glucose 6-phosphate + NADP+ <=> D-Glucono-1,5-lactone 6-phosphate + NADPH + H+ (R02736, EC 1.1.1.363, 1.1.1.49). Catalysed by glucose-6-phosphate 1-dehydrogenase: zwf (JIR001_28930).
6-Phospho-D-gluconate <=> D-Ribulose 5-phosphate. 6-Phospho-D-gluconate + NADP+ <=> D-Ribulose 5-phosphate + CO2 + NADPH + H+ (R01528, EC 1.1.1.44). Catalysed by 6-phosphogluconate dehydrogenase: gndA (JIR001_02510), JIR001_29330.
6-Phospho-D-gluconate <=> D-Ribulose 5-phosphate. 6-Phospho-D-gluconate + NAD+ <=> D-Ribulose 5-phosphate + CO2 + NADH + H+ (R10221, EC 1.1.1.343). Catalysed by 6-phosphogluconate dehydrogenase: gndA, JIR001_29330.
beta-D-Glucose 6-phosphate <=> D-Glucono-1,5-lactone 6-phosphate. beta-D-Glucose 6-phosphate + NAD+ <=> D-Glucono-1,5-lactone 6-phosphate + NADH + H+ (R10907, EC 1.1.1.363). Catalysed by glucose-6-phosphate 1-dehydrogenase: zwf.
alpha-D-Glucose 6-phosphate <=> beta-D-Fructose 6-phosphate (R02740, EC 5.3.1.9). Catalysed by glucose-6-phosphate isomerase: pgi.
alpha-D-Glucose 6-phosphate <=> D-Fructose 6-phosphate (R13199, EC 5.3.1.9). Catalysed by glucose-6-phosphate isomerase: pgi.
D-Glucose 1-phosphate <=> D-Glucose 6-phosphate (R08639, EC 5.4.2.2). Catalysed by phosphoglucomutase: pgcA; phosphomannomutase / phosphoglucomutase: JIR001_25130.
D-Glucose 6-phosphate <=> D-Glucose. ATP + D-Glucose <=> ADP + D-Glucose 6-phosphate (R00299, EC 2.7.1.2). Catalysed by glucokinase: JIR001_23360, JIR001_29000, JIR001_31330, xylR (JIR001_31370).
D-Gluconic acid <=> 6-Phospho-D-gluconate. ATP + D-Gluconic acid <=> ADP + 6-Phospho-D-gluconate (R01737, EC 2.7.1.12). Catalysed by gluconokinase: JIR001_29310.
D-Glucose 6-phosphate <=> D-Fructose 6-phosphate (R00771, EC 5.3.1.9). Catalysed by glucose-6-phosphate isomerase: pgi.
1D-myo-Inositol 3-phosphate <=> myo-Inositol. 1D-myo-Inositol 3-phosphate + H2O <=> myo-Inositol + Orthophosphate (R01187, EC 3.1.3.25). Catalysed by myo-inositol-1(or 4)-monophosphatase: hisN (JIR001_26560).
Starch <=> Maltose + Dextrin. Starch <=> Dextrin + Maltose (R02112, EC 3.2.1.1). Catalysed by alpha-amylase: JIR001_02550, JIR001_11230.
Maltodextrin <=> Maltose. Maltodextrin + H2O <=> Maltose (R11262, EC 3.2.1.1). Catalysed by alpha-amylase: JIR001_02550, JIR001_11230.
L-Homoserine <=> O-Succinyl-L-homoserine. Succinyl-CoA + L-Homoserine <=> CoA + O-Succinyl-L-homoserine (R01777, EC 2.3.1.46). Catalysed by homoserine O-acetyltransferase/O-succinyltransferase: metX (JIR001_09540).
O-Succinyl-L-homoserine <=> Succinate + L-Cystathionine. O-Succinyl-L-homoserine + L-Cysteine <=> L-Cystathionine + Succinate (R03260, EC 2.5.1.48). Catalysed by cystathionine gamma-synthase: JIR001_14970, JIR001_22450.
Succinate <=> Succinyl-CoA. ATP + Succinate + CoA <=> ADP + Orthophosphate + Succinyl-CoA (R00405, EC 6.2.1.5). Catalysed by succinyl-CoA synthetase alpha subunit: sucD (JIR001_18680); succinyl-CoA synthetase beta subunit: sucC (JIR001_18690).
Succinate <=> Fumarate. Quinone + Succinate <=> Hydroquinone + Fumarate (R02164, EC 1.3.5.1). Catalysed by succinate dehydrogenase flavoprotein subunit: sdhA (JIR001_09560); succinate dehydrogenase iron-sulfur subunit: sdhB (JIR001_09570); succinate dehydrogenase cytochrome b subunit: sdhC (JIR001_09550).
L-Threonine <=> 2-Oxobutanoate. L-Threonine <=> 2-Oxobutanoate + Ammonia (R00996, EC 4.3.1.19). Catalysed by threonine dehydratase: JIR001_06110, JIR001_10890.
Aminofructose 6-phosphate <=> Iminoerythrose 4-phosphate. Aminofructose 6-phosphate + D-Ribose 5-phosphate <=> Iminoerythrose 4-phosphate + Sedoheptulose 7-phosphate (R06590, EC 2.2.1.1). Catalysed by transketolase: JIR001_22960.
AMP <=> ADP. ATP + AMP <=> 2 ADP (R00127, EC 2.7.4.3). Catalysed by adenylate kinase: adk (JIR001_01960).
IMP <=> 1-(5'-Phosphoribosyl)-5-formamido-4-imidazolecarboxamide. IMP + H2O <=> 1-(5'-Phosphoribosyl)-5-formamido-4-imidazolecarboxamide (R01127, EC 3.5.4.10). Catalysed by phosphoribosylaminoimidazolecarboxamide formyltransferase / IMP cyclohydrolase: purH (JIR001_03560).
IMP <=> Xanthosine 5'-phosphate. IMP + NAD+ + H2O <=> Xanthosine 5'-phosphate + NADH + H+ (R01130, EC 1.1.1.205). Catalysed by IMP dehydrogenase: guaB (JIR001_00100).
Xanthosine 5'-phosphate <=> Xanthine. Xanthosine 5'-phosphate + Diphosphate <=> Xanthine + 5-Phospho-alpha-D-ribose 1-diphosphate (R02142, EC 2.4.2.8). Catalysed by hypoxanthine phosphoribosyltransferase: hprT (JIR001_00850).
Xanthosine 5'-phosphate <=> Xanthosine. Xanthosine 5'-phosphate + H2O <=> Xanthosine + Orthophosphate (R02719, EC 3.1.3.5). Catalysed by 5'-nucleotidase: JIR001_04320, yunD (JIR001_05940).
Xanthosine <=> Xanthine. Xanthosine + Orthophosphate <=> Xanthine + alpha-D-Ribose 1-phosphate (R02297, EC 2.4.2.1). Catalysed by purine-nucleoside phosphorylase: deoD (JIR001_14590), punA (JIR001_14600).
L-Asparagine <=> L-Aspartate. L-Asparagine + H2O <=> L-Aspartate + Ammonia (R00485, EC 3.5.1.1). Catalysed by L-asparaginase: aspG (JIR001_13340).
Sulfate <=> Adenylyl sulfate. ATP + Sulfate <=> Diphosphate + Adenylyl sulfate (R00529, EC 2.7.7.4). Catalysed by sulfate adenylyltransferase: sat (JIR001_25660).
L-Asparagine <=> L-Aspartate. ATP + L-Aspartate + L-Glutamine + H2O <=> AMP + Diphosphate + L-Asparagine + L-Glutamate (R00578, EC 6.3.5.4). Catalysed by asparagine synthase (glutamine-hydrolysing): JIR001_00160, asnO_2 (JIR001_26260).
(S)-Lactate <=> Pyruvate. (S)-Lactate + NAD+ <=> Pyruvate + NADH + H+ (R00703, EC 1.1.1.27). Catalysed by L-lactate dehydrogenase: ldh1 (JIR001_25460).
Ethanol <=> Acetaldehyde. Ethanol + NAD+ <=> Acetaldehyde + NADH + H+ (R00754, EC 1.1.1.1). Catalysed by alcohol dehydrogenase, propanol-preferring: JIR001_25270, JIR001_26830.
5-Phosphoribosylamine <=> 5-Phospho-alpha-D-ribose 1-diphosphate. 5-Phosphoribosylamine + Diphosphate + L-Glutamate <=> L-Glutamine + 5-Phospho-alpha-D-ribose 1-diphosphate + H2O (R01072, EC 2.4.2.14). Catalysed by amidophosphoribosyltransferase: purF (JIR001_03530).
L-Leucine <=> 4-Methyl-2-oxopentanoate. L-Leucine + H2O + NAD+ <=> 4-Methyl-2-oxopentanoate + Ammonia + NADH + H+ (R01088, EC 1.4.1.9). Catalysed by leucine dehydrogenase: yqiT.
L-Leucine <=> 4-Methyl-2-oxopentanoate. L-Leucine + 2-Oxoglutarate <=> 4-Methyl-2-oxopentanoate + L-Glutamate (R01090, EC 2.6.1.42). Catalysed by branched-chain amino acid aminotransferase: ilvE.
Butanoyl-CoA <=> Crotonoyl-CoA. Butanoyl-CoA + FAD <=> FADH2 + Crotonoyl-CoA (R01175, EC 1.3.8.1, 1.3.8.7). Catalysed by butyryl-CoA dehydrogenase: JIR001_16900, JIR001_30820; acyl-CoA dehydrogenase: JIR001_02340, JIR001_23640.
beta-D-Glucose <=> beta-D-Glucose 6-phosphate. ATP + beta-D-Glucose <=> ADP + beta-D-Glucose 6-phosphate (R01600, EC 2.7.1.2). Catalysed by glucokinase: JIR001_23360, JIR001_29000, JIR001_31330, xylR.
Apo-[acyl-carrier protein] <=> Acyl-carrier protein. CoA + Apo-[acyl-carrier protein] <=> Adenosine 3',5'-bisphosphate + Acyl-carrier protein (R01625, EC 2.7.8.7). Catalysed by holo-[acyl-carrier protein] synthase: acpS (JIR001_02430).
alpha-D-Glucose <=> alpha-D-Glucose 6-phosphate. ATP + alpha-D-Glucose <=> ADP + alpha-D-Glucose 6-phosphate (R01786, EC 2.7.1.2). Catalysed by glucokinase: JIR001_23360, JIR001_29000, JIR001_31330, xylR.
(S)-3-Hydroxybutanoyl-CoA <=> Acetoacetyl-CoA. (S)-3-Hydroxybutanoyl-CoA + NAD+ <=> Acetoacetyl-CoA + NADH + H+ (R01975, EC 1.1.1.35). Catalysed by 3-hydroxyacyl-CoA dehydrogenase: JIR001_23780.
N-Acetylornithine <=> N-Acetyl-L-glutamate 5-semialdehyde. N-Acetylornithine + 2-Oxoglutarate <=> N-Acetyl-L-glutamate 5-semialdehyde + L-Glutamate (R02283, EC 2.6.1.11). Catalysed by acetylornithine/N-succinyldiaminopimelate aminotransferase: JIR001_05710, argD (JIR001_29680).
N6-Acetyl-LL-2,6-diaminoheptanedioate <=> LL-2,6-Diaminoheptanedioate. N6-Acetyl-LL-2,6-diaminoheptanedioate + H2O <=> Acetate + LL-2,6-Diaminoheptanedioate (R02733, EC 3.5.1.47). Catalysed by N-acetyldiaminopimelate deacetylase: JIR001_05700.
(S)-3-Hydroxybutanoyl-CoA <=> Crotonoyl-CoA. (S)-3-Hydroxybutanoyl-CoA <=> Crotonoyl-CoA + H2O (R03026, EC 4.2.1.150, 4.2.1.17). Catalysed by enoyl-CoA hydratase: JIR001_05300; short-chain-enoyl-CoA hydratase: JIR001_03720, JIR001_03790, JIR001_03890, crt_2 (JIR001_20490), JIR001_23690, crt1 (JIR001_29740).
(S)-2-Methylbutanoyl-CoA <=> 2-Methylbut-2-enoyl-CoA. (S)-2-Methylbutanoyl-CoA + Acceptor <=> 2-Methylbut-2-enoyl-CoA + Reduced acceptor (R03172, EC 1.3.8.1, 1.3.8.7). Catalysed by butyryl-CoA dehydrogenase: JIR001_16900, JIR001_30820; acyl-CoA dehydrogenase: JIR001_02340, JIR001_23640.
Links (S)-2-Methylbutanoyl-CoA and CoA. (S)-2-Methylbutanoyl-CoA + Enzyme N6-(dihydrolipoyl)lysine <=> CoA + [Dihydrolipoyllysine-residue (2-methylpropanoyl)transferase] S-(2-methylbutanoyl)dihydrolipoyllysine (R03174, EC 2.3.1.168). Catalysed by 2-oxoisovalerate dehydrogenase E2 component (dihydrolipoyl transacylase): bfmBB (JIR001_14070).
5-Phosphoribosylamine <=> 5'-Phosphoribosylglycinamide. ATP + 5-Phosphoribosylamine + Glycine <=> ADP + Orthophosphate + 5'-Phosphoribosylglycinamide (R04144, EC 6.3.4.13). Catalysed by phosphoribosylamine---glycine ligase: purD (JIR001_03580).
5'-Phosphoribosylglycinamide <=> 5'-Phosphoribosyl-N-formylglycinamide. 10-Formyltetrahydrofolate + 5'-Phosphoribosylglycinamide <=> Tetrahydrofolate + 5'-Phosphoribosyl-N-formylglycinamide (R04325, EC 2.1.2.2). Catalysed by phosphoribosylglycinamide formyltransferase 1: purN (JIR001_03550).
5'-Phosphoribosyl-N-formylglycinamide <=> 2-(Formamido)-N1-(5'-phosphoribosyl)acetamidine. ATP + 5'-Phosphoribosyl-N-formylglycinamide + L-Glutamine + H2O <=> ADP + Orthophosphate + 2-(Formamido)-N1-(5'-phosphoribosyl)acetamidine + L-Glutamate (R04463, EC 6.3.5.3). Catalysed by phosphoribosylformylglycinamidine synthase subunit PurS: purS (JIR001_03500); phosphoribosylformylglycinamidine synthase subunit PurQ / glutaminase: purQ; phosphoribosylformylglycinamidine synthase subunit PurL: purL (JIR001_03520).
2-(Formamido)-N1-(5'-phosphoribosyl)acetamidine <=> Aminoimidazole ribotide. ATP + 2-(Formamido)-N1-(5'-phosphoribosyl)acetamidine <=> ADP + Orthophosphate + Aminoimidazole ribotide (R04208, EC 6.3.3.1). Catalysed by phosphoribosylformylglycinamidine cyclo-ligase: purM (JIR001_03540).
Aminoimidazole ribotide <=> 5-Carboxyamino-1-(5-phospho-D-ribosyl)imidazole. ATP + Aminoimidazole ribotide + HCO3- <=> ADP + Orthophosphate + 5-Carboxyamino-1-(5-phospho-D-ribosyl)imidazole (R07404, EC 6.3.4.18). Catalysed by 5-(carboxyamino)imidazole ribonucleotide synthase: purK (JIR001_03470).
5-Carboxyamino-1-(5-phospho-D-ribosyl)imidazole <=> 1-(5-Phospho-D-ribosyl)-5-amino-4-imidazolecarboxylate (R07405, EC 5.4.99.18). Catalysed by 5-(carboxyamino)imidazole ribonucleotide mutase: purE (JIR001_03460).
1-(5-Phospho-D-ribosyl)-5-amino-4-imidazolecarboxylate <=> 1-(5'-Phosphoribosyl)-5-amino-4-(N-succinocarboxamide)-imidazole. ATP + 1-(5-Phospho-D-ribosyl)-5-amino-4-imidazolecarboxylate + L-Aspartate <=> ADP + Orthophosphate + 1-(5'-Phosphoribosyl)-5-amino-4-(N-succinocarboxamide)-imidazole (R04591, EC 6.3.2.6). Catalysed by phosphoribosylaminoimidazole-succinocarboxamide synthase: purC (JIR001_03490).
1-(5'-Phosphoribosyl)-5-amino-4-(N-succinocarboxamide)-imidazole <=> 1-(5'-Phosphoribosyl)-5-amino-4-imidazolecarboxamide. 1-(5'-Phosphoribosyl)-5-amino-4-(N-succinocarboxamide)-imidazole <=> Fumarate + 1-(5'-Phosphoribosyl)-5-amino-4-imidazolecarboxamide (R04559, EC 4.3.2.2). Catalysed by adenylosuccinate lyase: purB (JIR001_03480).
1-(5'-Phosphoribosyl)-5-amino-4-imidazolecarboxamide <=> 1-(5'-Phosphoribosyl)-5-formamido-4-imidazolecarboxamide. 10-Formyltetrahydrofolate + 1-(5'-Phosphoribosyl)-5-amino-4-imidazolecarboxamide <=> Tetrahydrofolate + 1-(5'-Phosphoribosyl)-5-formamido-4-imidazolecarboxamide (R04560, EC 2.1.2.3). Catalysed by phosphoribosylaminoimidazolecarboxamide formyltransferase / IMP cyclohydrolase: purH.
(2S,3S)-3-Hydroxy-2-methylbutanoyl-CoA <=> 2-Methylacetoacetyl-CoA. (2S,3S)-3-Hydroxy-2-methylbutanoyl-CoA + NAD+ <=> 2-Methylacetoacetyl-CoA + NADH + H+ (R04203, EC 1.1.1.35). Catalysed by 3-hydroxyacyl-CoA dehydrogenase: JIR001_23780.
(2S,3S)-3-Hydroxy-2-methylbutanoyl-CoA <=> 2-Methylbut-2-enoyl-CoA. (2S,3S)-3-Hydroxy-2-methylbutanoyl-CoA <=> 2-Methylbut-2-enoyl-CoA + H2O (R04204, EC 4.2.1.17). Catalysed by enoyl-CoA hydratase: JIR001_05300.
2-Octaprenyl-6-methoxy-1,4-benzoquinone <=> 2-Octaprenyl-3-methyl-6-methoxy-1,4-benzoquinone. 2-Octaprenyl-6-methoxy-1,4-benzoquinone + S-Adenosyl-L-methionine <=> 2-Octaprenyl-3-methyl-6-methoxy-1,4-benzoquinone + S-Adenosyl-L-homocysteine (R04990). Catalysed by demethylmenaquinone methyltransferase / 2-methoxy-6-polyprenyl-1,4-benzoquinol methylase: menG.
D-Fructose <=> D-Fructose 6-phosphate. ATP + D-Fructose <=> ADP + D-Fructose 6-phosphate (R00760, EC 2.7.1.4). Catalysed by fructokinase: JIR001_07780.
(S)-3-Methyl-2-oxopentanoic acid + Enzyme N6-(lipoyl)lysine <=> [Dihydrolipoyllysine-residue (2-methylpropanoyl)transferase] S-(2-methylbutanoyl)dihydrolipoyllysine + CO2 (R04225, EC 1.2.4.4). Catalysed by 2-oxoisovalerate dehydrogenase E1 component subunit alpha: JIR001_05330, bfmbAa (JIR001_14050); 2-oxoisovalerate dehydrogenase E1 component subunit beta: bfmbAb (JIR001_14060).
Enzyme N6-(dihydrolipoyl)lysine + NAD+ <=> Enzyme N6-(lipoyl)lysine + NADH + H+ (R07618, EC 1.8.1.4). Catalysed by dihydrolipoyl dehydrogenase: JIR001_04620, bfmBC.

## Other genes on the map
JIR001_21880: pyruvate, phosphate dikinase [K01006; EC 2.7.9.1]
plsX (JIR001_19440): phosphate acyltransferase [K03621; EC 2.3.1.274]
JIR001_02300: hypothetical protein [K08973; EC 1.3.99.-]

Name of this pathway: Biosynthesis of secondary metabolites - Polycladomyces abyssicola
KEGG pathway pabs01110

## Modules complete in this genome
Valine/isoleucine biosynthesis, pyruvate => valine / 2-oxobutanoate => isoleucine (M00019)
Cysteine biosynthesis, serine => cysteine (M00021)
Shikimate pathway, phosphoenolpyruvate + erythrose-4P => chorismate (M00022)
Tryptophan biosynthesis, chorismate => tryptophan (M00023)
C10-C20 isoprenoid biosynthesis, bacteria (M00364)
Glyoxylate cycle (M00012)
Pantothenate biosynthesis, valine/L-aspartate => pantothenate (M00119)
Threonine biosynthesis, aspartate => homoserine => threonine (M00018)
C5 isoprenoid biosynthesis, non-mevalonate pathway (M00096)
Leucine biosynthesis, 2-oxoisovalerate => 2-oxoisocaproate (M00432)
dTDP-L-Rha biosynthesis, Glc-1P => dTDP-L-Rha (M00793)
Staphyloferrin B biosynthesis, L-serine => staphyloferrin B (M00875)

## Related pathways
Glycolysis / Gluconeogenesis; Citrate cycle (TCA cycle); Pentose phosphate pathway; Ascorbate and aldarate metabolism; Mycolic acid biosynthesis; Ubiquinone and other terpenoid-quinone biosynthesis; Arginine biosynthesis; Purine metabolism; Alanine, aspartate and glutamate metabolism; Glycine, serine and threonine metabolism; Monobactam biosynthesis; Cysteine and methionine metabolism; Valine, leucine and isoleucine degradation; Valine, leucine and isoleucine biosynthesis; Lysine biosynthesis; Histidine metabolism; Tryptophan metabolism; Phenylalanine, tyrosine and tryptophan biosynthesis; Novobiocin biosynthesis; Phosphonate and phosphinate metabolism; Cyanoamino acid metabolism; Starch and sucrose metabolism; Streptomycin biosynthesis; Polyketide sugar unit biosynthesis; Acarbose and validamycin biosynthesis; Glycerophospholipid metabolism; alpha-Linolenic acid metabolism; Glyoxylate and dicarboxylate metabolism; Butanoate metabolism; Riboflavin metabolism; Pantothenate and CoA biosynthesis; Porphyrin metabolism; Terpenoid backbone biosynthesis; Biosynthesis of various other secondary metabolites; Biosynthesis of various antibiotics; Biosynthesis of various plant secondary metabolites
